446.995 (emmamglass/PATHGENN): D-Alanine metabolism
Organism: Legionella pneumophila
4 reactions and 9 genes.
The model file names no subsystems; reactions are grouped by the subsystem or pathway that their identifiers have in BiGG, VMH, KEGG or MetaCyc, so a group may be only a fragment of its pathway.
Identifiers like lpn:lpg0739 are KEGG genes, often of other species, which seem to stand in for this genome's matching genes.

1. ALAR, EC 5.1.1.1
   L-Alanine <-> D-Alanine  (cytosol)
   Genes: lpn:lpg0739

2. D-Alanine:poly(ribitol phosphate) ligase (AMP-forming), EC 6.1.1.13
   D-Alanine + (Ribitol phosphate)n + ATP <-> O-D-Alanyl-poly(ribitol phosphate) + AMP + PPi + H+  (cytosol)
   Genes: lph:LPV_2236 or lpo:LPO_2300 or lpf:lpl1910 or lok:Loa_02087

3. D-Alanine Aminotransferase, EC 2.6.1.21
   2-Oxoglutarate + D-Alanine <-> D-Glutamate + Pyruvate  (cytosol)
   Genes: lpo:LPO_1523

4. ALAALAr, EC 6.3.2.4
   ATP + 2 D-Alanine -> Ala-Ala + ADP + Phosphate + H+  (cytosol)
   Genes: lpf:lpl2535 or thq:T2812B_01870 or wch:wcw_0017